AGORA2 Escherichia coli O104 H4 str 11 4632 C4: Ascorbate and aldarate metabolism
Organism: Escherichia coli O104 H4 str 11 4632 C4
8 reactions and 10 genes.

- 2-Dehydro-3-deoxy-L-pentonate -> 2,5-Dioxopentanoate + H2O in the cytosol. 2-Dehydro-3-deoxy-L-arabinonate hydro-lyase (EC 4.2.1.43), encoded by EUNG_RS14260 or WP_000048190.1. MetaNetX MNXR7131.
- L-ascorbate-6-phosphate + H2O -> 3-keto-L-gulonate-6-phosphate + H+ in the cytosol. L-ascorbate 6-phosphate lactonase (EC 3.1.1.-), encoded by EUNG_RS02815. MetaNetX MNXR68413.
- D-Galactarate -> 5-Dehydro-4-deoxy-D-glucarate + H2O in the cytosol. galactarate dehydratase (EC 4.2.1.42), encoded by EUNG_RS08590 or (EUNG_RS05000 or WP_001226604.1). MetaNetX MNXR2498.
- 5-Dehydro-4-deoxy-D-glucarate -> 2-Hydroxy-3-oxopropanoate + Pyruvate in the cytosol. 5-dehydro-4-deoxyglucarate aldolase (EC 4.1.2.20), encoded by EUNG_RS08600. MetaNetX MNXR2674.
- 2-Hydroxy-3-oxopropanoate + Pyruvate <-> 2-Dehydro-3-deoxy-D-glucarate in the cytosol. 2-dehydro-3-deoxyglucarate aldolase (EC 4.1.2.20), encoded by EUNG_RS08600. MetaNetX MNXR6097.
- D-glucarate(2-) -> 5-Dehydro-4-deoxy-D-glucarate + H2O in the cytosol. glucarate dehydratase (EC 4.2.1.40), encoded by EUNG_RS10715 or WP_000098237.1. MetaNetX MNXR2675.
- D-glucarate(2-) -> 2-Dehydro-3-deoxy-D-glucarate + H2O in the cytosol. D-glucarate hydro-lyase (EC 4.2.1.40), encoded by WP_000098237.1 or EUNG_RS10715. MetaNetX MNXR17798.
- L-gulono-1,4-lactone + H2O <-> L-gulonate + H+ in the cytosol. L-Gulono-1,4-lactone lactonohydrolase, encoded by WP_000635545.1.